1261636.0 (lanl/friendlyNets): Pantothenate and CoA biosynthesis
Organism: Anaerostipes sp. 494a
13 reactions and 10 genes.
The model file names no subsystems; reactions are grouped by the subsystem or pathway that their identifiers have in BiGG, VMH, KEGG or MetaCyc, so a group may be only a fragment of its pathway.

- apo-ACP + CoA <-> Adenosine 3-5-bisphosphate + ACP in the cytosol. CoA:apo-[acyl-carrier-protein] pantetheinephosphotransferase (EC 2.7.8.-, 2.7.8.7), encoded by WP_075758849.1.
- PAN + ATP -> ADP + H+ + 4-phosphopantothenate in the cytosol. ATP:pantothenate 4'-phosphotransferase (EC 2.7.1.33), encoded by WP_075759488.1.
- CTP + 4-phosphopantothenate + L-Cysteine -> (R)-4'-Phosphopantothenoyl-L-cysteine + PPi + CMP + 2 H+ in the cytosol. (R)-4'-Phosphopantothenate:L-cysteine ligase (EC 6.3.2.5), encoded by WP_075760077.1.
- H+ + (R)-4'-Phosphopantothenoyl-L-cysteine -> CO2 + Phosphopantetheine in the cytosol. N-[(R)-4'-Phosphopantothenoyl]-L-cysteine carboxy-lyase (EC 4.1.1.36), encoded by WP_075760077.1.
- Phosphopantetheine + ATP -> PPi + Dephospho-CoA in the cytosol. ATP:pantetheine-4'-phosphate adenylyltransferase (EC 2.7.7.3), encoded by WP_075759046.1.
- Dephospho-CoA + ATP -> ADP + CoA + H+ in the cytosol. ATP:dephospho-CoA 3'-phosphotransferase (EC 2.7.1.24), encoded by WP_075758491.1.
- ATP + L-Cysteine + 4-phosphopantothenate -> PPi + AMP + 2 H+ + (R)-4'-Phosphopantothenoyl-L-cysteine in the cytosol. (R)-4'-Phosphopantothenate:L-cysteine ligase (EC 6.3.2.5, 6.3.2.51), encoded by WP_075760077.1.
- N-Pantothenoylcysteine + ATP -> ADP + H+ + (R)-4'-Phosphopantothenoyl-L-cysteine in the cytosol. ATP:pantothenate 4'-phosphotransferase (EC 2.7.1.33), encoded by WP_075759488.1.
- Pantoate + NADP <-> 2-Dehydropantoate + NADPH + H+ in the cytosol. (R)-Pantoate:NADP+ 2-oxidoreductase (EC 1.1.1.169), encoded by WP_075760021.1.
- H2O + 3-Methyl-2-oxobutanoate + 5-10-Methylenetetrahydrofolate <-> Tetrahydrofolate + 2-Dehydropantoate in the cytosol. 5,10-Methylenetetrahydrofolate:3-methyl-2-oxobutanoate hydroxymethyltransferase (EC 2.1.2.11), encoded by WP_075760074.1.
- Pantetheine + ATP -> ADP + H+ + Phosphopantetheine in the cytosol. ATP:pantothenate 4'-phosphotransferase (EC 2.7.1.33, 2.7.1.34), encoded by WP_075759488.1.
- ALCTT + NADPH + H+ <-> NADP + 2,3-Dihydroxy-isovalerate in the cytosol. 2,3-Dihydroxy-3-methylbutanoate:NADP+ oxidoreductase (isomerizing) (EC 1.1.1.86), encoded by WP_075760347.1 or WP_075758635.1.
- 2,3-Dihydroxy-isovalerate -> 3-Methyl-2-oxobutanoate + H2O in the cytosol. 2,3-Dihydroxy-3-methylbutanoate hydro-lyase (EC 4.2.1.9), encoded by WP_075758883.1.

Genes: WP_075760077.1, WP_075758883.1, WP_075758491.1, WP_075759046.1, WP_075758849.1, WP_075759488.1, WP_075760021.1, WP_075760074.1, WP_075760347.1, WP_075758635.1